Valine, Leucine, and Isoleucine Metabolism in Escherichia coli str. K-12 substr. MG1655
Subsystem of iteration3_140423_iDMisotopomer_Toya2010comparison_PGI (dmccloskey/SBaaS), a genome-scale metabolic model of Escherichia coli str. K-12 substr. MG1655. It holds 18 reactions and 10 genes.

1. L-threonine deaminase, EC 4.3.1.19
   L-Threonine => 2-Oxobutanoate + Ammonium  (cytoplasm)
   Genes: tdcB [b3117] or ilvA [b3772]

2. 2obut_and_pyr_to_3mop
   2 H+ + Pyruvate + NADPH + 2-Oxobutanoate => H2O + CO2 + NADP+ + (S)-3-Methyl-2-oxopentanoate  (cytoplasm)

3. ILETA_reverse
   L-Glutamate + (S)-3-Methyl-2-oxopentanoate => L-Isoleucine + 2-Oxoglutarate  (cytoplasm)
   Genes: ilvE [b3770]

4. isoleucine transaminase, EC 2.6.1.42
   L-Isoleucine + 2-Oxoglutarate => L-Glutamate + (S)-3-Methyl-2-oxopentanoate  (cytoplasm)
   Genes: ilvE [b3770]

5. leucine transaminase (irreversible), EC 2.6.1.42, 2.6.1.6, 2.6.1.67
   L-Glutamate + 4-Methyl-2-oxopentanoate => 2-Oxoglutarate + L-Leucine  (cytoplasm)
   Genes: ilvE [b3770] or tyrB [b4054]

6. valine transaminase, EC 2.6.1.42, 2.6.1.6
   2-Oxoglutarate + L-Valine => L-Glutamate + 3-Methyl-2-oxobutanoate  (cytoplasm)
   Genes: ilvE [b3770]

7. 2-isopropylmalate synthase, EC 2.3.3.13
   H2O + 3-Methyl-2-oxobutanoate + Acetyl-CoA => CoA + 3-Carboxy-3-hydroxy-4-methylpentanoate + H+  (cytoplasm)
   Genes: leuA [b0074]

8. IPPMIb_reverse
   3-Carboxy-3-hydroxy-4-methylpentanoate => 2-Isopropylmaleate + H2O  (cytoplasm)
   Genes: leuD [b0071] and leuC [b0072]

9. 2-isopropylmalate hydratase, EC 4.2.1.33
   2-Isopropylmaleate + H2O => 3-Carboxy-3-hydroxy-4-methylpentanoate  (cytoplasm)
   Genes: leuD [b0071] and leuC [b0072]

10. IPPMIa_reverse
   2-Isopropylmaleate + H2O => 3-Carboxy-2-hydroxy-4-methylpentanoate  (cytoplasm)
   Genes: leuD [b0071] and leuC [b0072]

11. 3-isopropylmalate dehydrogenase, EC 1.1.1.85
   3-Carboxy-2-hydroxy-4-methylpentanoate + NAD+ => NADH + 3-Carboxy-4-methyl-2-oxopentanoate + H+  (cytoplasm)
   Genes: leuB [b0073]

12. 2-Oxo-4-methyl-3-carboxypentanoate decarboxylation, EC 1.1.1.85
   3-Carboxy-4-methyl-2-oxopentanoate + H+ => CO2 + 4-Methyl-2-oxopentanoate  (cytoplasm)
   Genes: none (spontaneous)

13. 3-isopropylmalate dehydratase, EC 4.2.1.33
   3-Carboxy-2-hydroxy-4-methylpentanoate => 2-Isopropylmaleate + H2O  (cytoplasm)
   Genes: leuD [b0071] and leuC [b0072]

14. Valine-pyruvate aminotransferase, EC 2.6.1.66
   L-Alanine + 3-Methyl-2-oxobutanoate => Pyruvate + L-Valine  (cytoplasm)
   Genes: avtA [b3572]

15. VPAMTr_reverse
   Pyruvate + L-Valine => L-Alanine + 3-Methyl-2-oxobutanoate  (cytoplasm)
   Genes: avtA [b3572]

16. VALTA_reverse
   L-Glutamate + 3-Methyl-2-oxobutanoate => 2-Oxoglutarate + L-Valine  (cytoplasm)
   Genes: ilvE [b3770]

17. pyr_to_23dhmb
   2 Pyruvate + 2 H+ + NADPH => CO2 + (R)-2,3-Dihydroxy-3-methylbutanoate + NADP+  (cytoplasm)

18. dihydroxy-acid dehydratase (2,3-dihydroxy-3-methylbutanoate), EC 4.2.1.9
   (R)-2,3-Dihydroxy-3-methylbutanoate => H2O + 3-Methyl-2-oxobutanoate  (cytoplasm)
   Genes: ilvD [b3771]

Genes: ilvD, ilvE, leuB, leuD, leuC, leuA, tyrB, tdcB, ilvA, avtA